Gut microbiome atlas model msp_0950c: Alanine, aspartate and glutamate metabolism
Organism: Sanguibacteroides justesenii == Gabonibacter massiliensis (metagenomic species pangenome msp_0950c)
11 reactions.
The model file names no subsystems; reactions are grouped by the subsystem or pathway that their identifiers have in BiGG, VMH, KEGG or MetaCyc, so a group may be only a fragment of its pathway.

- NADPH + NH3 + 2-Oxoglutarate + H+ => H2O + NADP + L-Glutamate in the cytosol. L-Glutamate:NADP+ oxidoreductase (deaminating) (EC 1.4.1.3, 1.4.1.4), no gene assigned.
- ATP + NH3 + L-Glutamate => ADP + Phosphate + L-Glutamine + H+ in the cytosol. L-Glutamate:ammonia ligase (ADP-forming) (EC 6.3.1.2), no gene assigned.
- NADPH + 2-Oxoglutarate + L-Glutamine + H+ => NADP + 2 L-Glutamate in the cytosol. L-Glutamate:NADP+ oxidoreductase (transaminating) (EC 1.4.1.13), no gene assigned.
- L-Glutamate + H+ => CO2 + GABA in the cytosol. L-Glutamate 1-carboxy-lyase (EC 4.1.1.15, 4.1.1.19), no gene assigned.
- 2-Oxoglutarate + GABA <=> L-Glutamate + 4-Oxobutanoate in the cytosol. 4-Aminobutanoate:2-oxoglutarate aminotransferase (EC 2.6.1.19), no gene assigned.
- 2-Oxoglutarate + L-Aspartate <=> L-Glutamate + Oxaloacetate in the cytosol. L-Aspartate:2-oxoglutarate aminotransferase (EC 2.6.1.1), no gene assigned.
- H2O + L-Glutamine => NH3 + L-Glutamate in the cytosol. L-Glutamine amidohydrolase (EC 3.5.1.2, 3.5.1.38, 6.3.5.5), no gene assigned.
- H2O + ATP + L-Aspartate + L-Glutamine => PPi + AMP + L-Glutamate + L-Asparagine in the cytosol. L-aspartate:L-glutamine amido-ligase (AMP-forming) (EC 6.3.5.4), no gene assigned.
- H2O + L-Asparagine => NH3 + L-Aspartate in the cytosol. L-Asparagine amidohydrolase (EC 3.5.1.1, 3.5.1.38), no gene assigned.
- L-Aspartate => NH3 + Fumarate in the cytosol. L-Aspartate ammonia-lyase (EC 3.5.1.38, 4.3.1.1), no gene assigned.
- L-Alanine + Glyoxalate <=> Pyruvate + Glycine in the cytosol. L-Alanine:glyoxylate aminotransferase (EC 2.6.1.44), no gene assigned.